Achromobacter xylosoxidans GCF_001641525.1 (cristalzucsd/Achromobacter_xylosoxidans): Exchange and demand reactions
Organism: Achromobacter xylosoxidans
356 reactions.

Boundary reactions, extracellular, both ways: Phosphate; CO2; Iron (Fe3+); H+; Manganese; Succinate; Fe2+; Zinc; Magnesium; Calcium; Nickel; Copper; Selenate; Co2+; H2O; Molybdate; Sulfate; Ammonium; Potassium; Sodium; Chloride; O2; Tungstate; Selenite.

Boundary reactions, extracellular, leaves the system: L-Methionine; L-Methionine Sulfoxide; N-Acetyl-D-glucosamine; Cellobiose; L-Carnitine; Hypoxanthine; L-Isoleucine; Choline; L-Lactate; L-Leucine; D-Gluconate; Nitrate; Ornithine; L-Glutamine; L-Proline; Glycerol; D-Mannose; Adenine; 4-Aminobutanoate; Acetate; 2-Oxoglutarate; L-Alanine; L-Arginine; L-Aspartate; Pyruvate; Thymidine; D-Ribose; L-Tyrosine; Cytidine; Deoxycytidine; Fumarate; D-Sorbitol; L-Glutamate; Guanine; Biotin; Putrescine; Spermidine; Thymine; Xanthosine; D-Glucose; Allantoin; Uracil; L-Valine; Xanthine; Deoxyguanosine; L-Arabinose; D-Fructose; D-Galactose; D-Xylose; Deoxyuridine; Formate; Glycine; Hydrogen; L-Lysine; L-Serine; Thiamin; L-Tryptophan; Deoxyinosine; FMN; Oxidized glutathione; Trimethylamine N-oxide; Acetaldehyde; Melibiose; Sucrose; Trehalose; Hexadecenoate (n-C16:1); D-Lactate; Tetradecenoate (n-C14:1); Hydrogen sulfide; Reduced glutathione; Meso-2,6-Diaminoheptanedioate; N-Acetylneuraminate; AMP; Dihydroxyacetone; L-Fucose; D-Methionine; L-tartrate; Taurine; Maltopentaose; D-Glyceraldehyde; D-Glucuronate; NMN; Urea; D-Fructose 6-phosphate; L-Rhamnose; Tetradecanoate (n-C14:0); Glycolate; D-Glucose 6-phosphate; 2-Dehydro-3-deoxy-D-gluconate; S-Methyl-L-methionine; D-Galactarate; L-Idonate; Indole; 3-hydroxycinnamic acid; Acetoacetate; N-Acetyl-D-mannosamine; D-Galacturonate; Adenosine; Inosine; Glycerol 3-phosphate; Butyrate (n-C4:0); Lactose; Octadecanoate (n-C18:0); Cob(I)alamin; Nicotinate; Deoxyadenosine; D-Serine; D-Glucosamine 6-phosphate; 1,5-Diaminopentane; Octadecenoate (n-C18:1); Cyanate; D-Galactonate; Glycine betaine; Sulfite; L-Ascorbate; Beta-Alanine; Agmatine; Myo-Inositol hexakisphosphate; Phosphonate; Hexanoate (n-C6:0); L-Lyxose; N-Acetylmuramate; Decanoate (n-C10:0); D-Allose; Octanoate (n-C8:0); Gamma-butyrobetaine; L-Xylulose; GDP; GTP; Trimethylamine; D-Fructuronate; Maltotriose; Cobinamide; Aerobactin; Coprogen; Methane; Adenosylcobalamin; Propionate (n-C3:0); Nitric oxide; Flavin adenine dinucleotide oxidized; Methanol; Fe(III)dicitrate; Fe(III)hydroxamate; Ferrichrome; Fe-enterobactin; Generic ferrioxamine-Fe-III; 3 AMP; Guanosine 3 phosphate; 3 UMP; (R)-Glycerate.

Boundary reactions, extracellular, leaves the system: (enterobacterial common antigen)x4 core oligosaccharide lipid A; D-Malate; Mercury charged 2; Protoheme; Methanesulfonate; 2',3'-Cyclic AMP; 2',3'-Cyclic GMP; 2',3'-Cyclic UMP; Sulfoacetate; Butanesulfonate; Ethanesulfonate; Tyramine; IMP; Fe(III)hydoxamate, unloaded; 2,3-diaminopropionate; Cadmium; Enterochelin; Ferrichrome minus Fe(III); Cys Gly; N,N'-diacetylchitobiose; GMP; Hydrogen peroxide; UMP; Pyridoxamine; Fructoselysine; Phosphoethanolamine KDO(2)-lipid (A); Hepta-acylated core oligosaccharide lipid A (E. coli); Ethanolamine; Hexadecanoate (n-C16:0); D-Glucarate; D-Alanine; D-Mannitol; Maltose; (R)-Pantothenate; L-Asparagine; Citrate; L-Malate; D-Glucosamine; Myo-Inositol; L-Phenylalanine; L-Threonine; Uridine; Dodecanoate (n-C12:0); Alpha-D-Ribose 5-phosphate; Glycerol 2-phosphate; Hepta-acylated KDO(2)-lipid (A); CMP; Maltohexaose; Cytosine; Ethanol; Sn-Glycero-3-phosphoethanolamine; Phenylacetaldehyde; L-Histidine; Dimethyl sulfoxide; (S)-Propane-1,2-diol; Phenylpropanoate; N-Acetyl-D-glucosamine 1-phosphate; Galactitol; D-Glucuronate 1-phosphate; L-Threonine O-3-phosphate; Formaldehyde; Pyridoxine; N-Acetyl-D-galactosamine; Sulfur dioxide; Dimethyl sulfide; N-Acetyl-D-galactosamine 1-phosphate; Hydrogen cyanide; Phosphotyrosine; UDP-N-acetyl-D-glucosamine; UDP-N-acetyl-D-galactosamine; UDPglucose; UDPgalactose; UDP-D-glucuronate; 1,4-alpha-D-glucan; O-Phospho-L-serine; Xanthosine 5'-phosphate; DAMP; DIMP C10H12N4O7P; Isethionic acid; Arsenite; Thiocyanate; Ferric 2,3-dihydroxybenzoylserine; Ferroxamine minus Fe(3); Sn-Glycero-3-phosphocholine; Glycerophosphoglycerol; Sn-Glycero-3-phospho-1-inositol; Glycerophosphoserine; Phenethylamine; 3,4-Dihydroxyphenylacetaldehyde; L-Cysteine; Guanosine; Orotate; 2(alpha-D-Mannosyl)-D-glycerate; L-methionine-R-sulfoxide; DGMP; 4-Hydroxyphenylacetaldehyde; 3-(3-hydroxy-phenyl)propionate; D-Mannose 6-phosphate; Thiosulfate; Nitrous oxide; Maltotetraose; D-Alanyl-D-alanine; DTMP; Lipoate; Pyridoxal; D-Glucose 1-phosphate; L-Prolinylglycine; Beta D-Galactose; DUMP; (R)-Propane-1,2-diol; Superoxide anion; Alpha-D-Galactose 1-phosphate; DCMP; 2',3'-Cyclic CMP; 3 CMP; Urate; Shikimate; Coprogen unloaded (no Fe(III)); Silver; D-Cysteine; O-Acetyl-L-serine; Cu+; Aerobactin minus Fe3; Dopamine; D-tartrate; L-Galactonate; L-Homoserine; D-Carnitine; L-alanine-D-glutamate-meso-2,6-diaminoheptanedioate-D-alanine; 5-Dehydro-D-gluconate; L-alanine-D-glutamate-meso-2,6-diaminoheptanedioate; Psicoselysine; N-Acetyl-D-glucosamine(anhydrous)N-Acetylmuramic acid; Propanal; L-alanine-D-glutamate; 5-Methylthio-D-ribose; L-alanine-L-glutamate; Tetracycline; Minocycline; Arbutin; D-Xylonate; (2R,4S)-2-methyl-2,3,3,4-tetrahydroxytetrahydrofuran; Doxorubicin; 2,3-Dihydroxypropane-1-sulfonate; Cesium ion; Fusidic acid; Methylphosphonic acid; Chloramphenicol; Novobiocin; 2 Deoxy D glucose.

Boundary reactions, extracellular, leaves the system: Sulphoquinovose; 4-aminobenzoyl-glutamate; Rifampin; 1-O-methyl-Beta-D-glucuronate; Quinate; 3-Hydroxypropanoate; 2-Oxobutanoate; Glyoxylate; Glycogen; Gamma-glutamyl-gamma aminobutyric acid; 4-Hydroxybenzoate; Oxalate; N-Acetyl-L-glutamate; D-Glutamate; L-Citrulline; Hydroxylamine; Gly asp L; Gly glu L; L alanylglycine; Gly pro L; Ala L asp L; Ala Gln; Ala L glu L; Ala His; Ala Leu; Ala L Thr L; Gly asn L; Gly Gln; Gly Met; Met L ala L.

Boundary reactions, cytoplasm, leaves the system: Uracil.

Boundary reactions, extracellular, closed by default: Nitrite.